EMBL GEMs Actinomyces urogenitalis DSM 15434: Pyruvate metabolism
Organism: Actinomyces urogenitalis DSM 15434
11 reactions and 8 genes.
The model file names no subsystems; reactions are grouped by the subsystem or pathway that their identifiers have in BiGG, VMH, KEGG or MetaCyc, so a group may be only a fragment of its pathway.

- Acetate + ATP <-> Acetyl phosphate + ADP in the cytosol. Acetate kinase (EC 2.7.2.15), encoded by WP_006548443.1 or WP_006549683.1.
- Acetyl-CoA + Phosphate <-> Acetyl phosphate + CoA in the cytosol. Phosphotransacetylase (EC 2.3.1.8), encoded by WP_006548444.1.
- Ethanol + NAD+ <-> Acetaldehyde + H+ + NADH in the cytosol. Alcohol dehydrogenase (ethanol) (EC 1.1.1.71), encoded by WP_006548479.1.
- Acetol + H+ + NADPH -> (S)-Propane-1,2-diol + NADP+ in the cytosol. Aldose reductase (acetol), no gene assigned.
- L-Lactate <-> D-Lactate in the cytosol. Lactate racemase (EC 5.1.2.1), encoded by WP_006548230.1.
- Reduced glutathione + D-Lactaldehyde + NAD+ <-> H+ + (R)-S-Lactoylglutathione + NADH in the cytosol. D-Lactaldehyde NAD+ oxidoreductase (glutathione-formylating), encoded by WP_006548479.1.
- H+ + Oxaloacetate -> CO2 + Pyruvate in the cytosol. Oxaloacetate decarboxylase (EC 4.1.1.3), encoded by WP_006548170.1.
- CoA + Pyruvate -> Acetyl-CoA + Formate in the cytosol. Pyruvate formate lyase (EC 2.3.1.54), encoded by pflB or (pflA and pflB).
- H+ + H2O + 1.5 O2 + Phosphate + Pyruvate -> Acetyl phosphate + CO2 + 2 Hydrogen peroxide in the cytosol. Pyruvate Oxidase (2), no gene assigned.
- H+ + Pyruvate -> Acetaldehyde + CO2 in the cytosol. Pyruvate decarboxylase (EC 4.1.1.1), encoded by WP_006548479.1.
- H+ [cytosol] + 2 Sodium [cytosol] + Oxaloacetate [cytosol] -> CO2 [cytosol] + Pyruvate [cytosol] + 2 Sodium [periplasm]. Oxaloacetate decarboxylase sodium pump, no gene assigned.

Genes: WP_006548443.1, WP_006549683.1, WP_006548479.1, WP_006548230.1, WP_006548170.1, pflB, pflA, WP_006548444.1